One subsystem of The Consensus Genome-Scale Metabolic Model of Yeast (hongzhonglu/digital_cell_course), a genome-scale metabolic model of Saccharomyces cerevisiae S288C: 4 reactions and 7 genes.

1. aldehyde dehydrogenase (2-phenylethanol, NAD), EC 1.1.1.-, 1.1.1.1, 1.1.1.284
   H+ + NADH + phenylacetaldehyde -> 2-phenylethanol + NAD  (cytoplasm)
   Genes: ADH5 or SFA1 or ADH1
   Evidence: PMID 12702265

2. aldehyde dehydrogenase (2-phenylethanol, NAD), EC 1.1.1.1
   H+ + NADH + phenylacetaldehyde -> 2-phenylethanol + NAD  (mitochondrion)
   Genes: ADH4 or ADH3
   Evidence: PMID 12499363

3. aldehyde dehydrogenase (2-phenylethanol, NADP), EC 1.1.1.2
   H+ + NADPH + phenylacetaldehyde -> 2-phenylethanol + NADP(+)  (cytoplasm)
   Genes: ADH7 or ADH6
   Evidence: PMID 11742541, 12423374

4. R06790
   H+ + phenylacetic acid -> 4-hydroxyphenyl acetate  (cytoplasm)
   Note: metabolites observed in metabolomics data (PR #156) | MetaNetX ID curated (PR #220)

Genes: ADH5, SFA1, ADH1, ADH4, ADH3, ADH7, ADH6

Subsystem: Phenylalanine metabolism